# Cardiolipin Biosynthesis CL(a-13:0/i-17:0/i-17:0/i-17:0) (SMP0047077, PW047983)

Organism: Homo sapiens
Category: Disease

## Summary
Cardiolipin (CL) is an important component of the inner mitochondrial membrane where it constitutes about 20% of the total lipid composition. It is essential for the optimal function of numerous enzymes that are involved in mitochondrial energy metabolism. (Wikipedia) Cardiolipin biosynthesis occurs mainly in the mitochondria, but there also exists an alternative synthesis route for CDP-diacylglycerol that takes place in the endoplasmic reticulum. This second route may supplement this pathway. All membrane-localized enzymes are coloured dark green in the image. First, dihydroxyacetone phosphate (or glycerone phosphate) from glycolysis is used by the cytosolic enzyme glycerol-3-phosphate dehydrogenase [NAD(+)] to synthesize sn-glycerol 3-phosphate. Second, the mitochondrial outer membrane enzyme glycerol-3-phosphate acyltransferase esterifies an acyl-group to the sn-1 position of sn-glycerol 3-phosphate to form 1-acyl-sn-glycerol 3-phosphate (lysophosphatidic acid or LPA). Third, the enzyme 1-acyl-sn-glycerol-3-phosphate acyltransferase converts LPA into phosphatidic acid (PA or 1,2-diacyl-sn-glycerol 3-phosphate) by esterifying an acyl-group to the sn-2 position of the glycerol backbone. PA is then transferred to the inner mitochondrial membrane to continue cardiolipin synthesis. Fourth, magnesium-dependent phosphatidate cytidylyltransferase catalyzes the conversion of PA into CDP-diacylglycerol. Fifth, CDP-diacylglycerol--glycerol-3-phosphate 3-phosphatidyltransferase synthesizes phosphatidylglycerophosphate (PGP). Sixth, phosphatidylglycerophosphatase and protein-tyrosine phosphatase dephosphorylates PGP to form phosphatidylglycerol (PG). Last, cardiolipin synthase catalyzes the synthesis of cardiolipin by transferring a phosphatidyl group from a second CDP-diacylglycerol to PG. It requires a divalent metal cation cofactor. Newly synthesized cardiolipins undergo remodeling, a process carried out by the enzyme tafazzin. A mutated tafazzin gene disrupts this post-synthetic remodeling and causes Barth syndrome (BTHS), an X-linked human disease (PMID: 16973164). BTHS patients seem to lack acyl specificity and consequently, many potential cardiolipin species can exist (PMID: 16226238).

## Proteins
Phosphatidate cytidylyltransferase 2 (CDS2, O95674); Cardiolipin synthase (CRLS1, Q9UJA2); CDP-diacylglycerol--glycerol-3-phosphate 3-phosphatidyltransferase, mitochondrial (PGS1, Q32NB8); Glycerol-3-phosphate acyltransferase 1, mitochondrial (GPAM, Q9HCL2); Glycerol-3-phosphate dehydrogenase [NAD(+)], cytoplasmic (GPD1, P21695); Phosphatidylglycerophosphatase and protein-tyrosine phosphatase 1 (PTPMT1, Q8WUK0); 1-acyl-sn-glycerol-3-phosphate acyltransferase epsilon (AGPAT5, Q9NUQ2)

## Metabolites
Anteisotridecanoyl-CoA; CDP-DG(a-13:0/i-17:0); CDP-DG(i-17:0/i-17:0); CL(a-13:0/i-17:0/i-17:0/i-17:0); Coenzyme A; Cytidine monophosphate; Cytidine triphosphate; Dihydroxyacetone phosphate; Glycerol 3-phosphate; Hydrogen Ion; Isoheptadecanoyl-CoA; LPA(a-13:0/0:0); NAD; NADH; PA(a-13:0/i-17:0); PG(a-13:0/i-17:0); PGP(a-13:0/i-17:0); Phosphate; Pyrophosphate; Water

## Reactions and transport
1. NADH + Dihydroxyacetone phosphate + Hydrogen Ion => NAD + Glycerol 3-phosphate; catalysed by Glycerol-3-phosphate dehydrogenase [NAD(+)], cytoplasmic (GPD1)
2. Anteisotridecanoyl-CoA + Glycerol 3-phosphate => Coenzyme A + LPA(a-13:0/0:0); catalysed by Glycerol-3-phosphate acyltransferase 1, mitochondrial (GPAM)
3. Isoheptadecanoyl-CoA + LPA(a-13:0/0:0) => Coenzyme A + PA(a-13:0/i-17:0); catalysed by 1-acyl-sn-glycerol-3-phosphate acyltransferase epsilon (AGPAT5)
4. Cytidine triphosphate + PA(a-13:0/i-17:0) => CDP-DG(a-13:0/i-17:0) + Pyrophosphate; catalysed by Phosphatidate cytidylyltransferase 2 (CDS2); EC 2.7.7.41
5. CDP-DG(a-13:0/i-17:0) + Glycerol 3-phosphate => Cytidine monophosphate + PGP(a-13:0/i-17:0); catalysed by CDP-diacylglycerol--glycerol-3-phosphate 3-phosphatidyltransferase, mitochondrial (PGS1); EC 2.7.8.5
6. Water + PGP(a-13:0/i-17:0) => Phosphate + PG(a-13:0/i-17:0); catalysed by Phosphatidylglycerophosphatase and protein-tyrosine phosphatase 1 (PTPMT1)
7. CDP-DG(i-17:0/i-17:0) + PG(a-13:0/i-17:0) => Cytidine monophosphate + CL(a-13:0/i-17:0/i-17:0/i-17:0); catalysed by Cardiolipin synthase (CRLS1)

## Linked pathways
Glycolysis via Dihydroxyacetone phosphate

## References
PMID 16678169, PMID 21173190, PMID 22409430, PMID 18238778, PMID 16460752, PMID 24549054, PMID 7772607, PMID 14702039, PMID 17974005